Glycerolipid metabolism in Klebsiella variicola (strain At-22)
Subsystem of Path2Models BMID000000141121, a genome-scale metabolic model of Klebsiella variicola (strain At-22). It holds 15 reactions and 32 genes.
The model assigns no subsystems; reactions are grouped by the KEGG pathway of their KEGG reaction, so a group may be only a fragment of its pathway. Arrows are two-way because the pipeline did not curate directions.

1. ATP:(R)-glycerate 3-phosphotransferase, EC 2.7.1.31
   H(+) + 3-phospho-D-glycerate + ADP ⇌ D-glycerate + ATP  (intracellular)
   Genes: Kvar_0561 or Kvar_0926 or MetaCyc_GHXG_569_MONOMER or MetaCyc_GHXG_942_MONOMER

2. D-Glyceraldehyde:NAD+ oxidoreductase, EC 1.2.1.3
   H2O + D-glyceraldehyde + NAD(+) ⇌ 2 H(+) + NADH(2-) + D-glycerate  (intracellular)
   Genes: Kvar_1079 or MetaCyc_GHXG_1100_MONOMER

3. glycerol:NAD+ 2-oxidoreductase, EC 1.1.1.1, 1.1.1.14, 1.1.1.287, 1.1.1.6, 1.1.99.22
   H(+) + NADH(2-) + glycerone ⇌ NAD(+) + alditol  (intracellular)
   Genes: Kvar_0606 or Kvar_4980 or MetaCyc_GHXG_3811_MONOMER

4. ATP:glycerol 3-phosphotransferase, EC 2.7.1.30
   H(+) + sn-glycerol 3-phosphate(2-) + ADP ⇌ ATP + alditol  (intracellular)
   Genes: Kvar_0090 or Kvar_2254 or Kvar_3771 or MetaCyc_GHXG_90_MONOMER

5. glycerol:NADP+ 2-oxidoreductase (glycerone-forming), EC 1.1.1.-, 1.1.1.156
   H(+) + glycerone + NADPH ⇌ NADP(+) + alditol  (intracellular)
   Genes: Kvar_0606 or Kvar_4980

6. sn-glycerol-3-phosphate phosphohydrolase, EC 3.1.3.21
   H2O + sn-glycerol 3-phosphate(2-) ⇌ alditol + phosphate  (intracellular)
   Genes: Kvar_0090 or Kvar_2254 or Kvar_3771

7. glycerol hydro-lyase (3-hydroxypropanal-forming), EC 4.2.1.30
   alditol ⇌ 3-hydroxypropanal + H2O  (intracellular)
   Genes: MetaCyc_GHXG_879_MONOMER

8. propane-1,3-diol:NAD+ 1-oxidoreductase, EC 1.1.1.202
   H(+) + NADH(2-) + 3-hydroxypropanal ⇌ propane-1,3-diol + NAD(+)  (intracellular)

9. ATP:glycerone phosphotransferase, EC 2.7.1.29
   H(+) + ADP + glycerone phosphate ⇌ ATP + glycerone  (intracellular)
   Genes: Kvar_0602 or Kvar_0604 or Kvar_0605 or MetaCyc_GHXG_613_MONOMER or MetaCyc_GHXG_611_MONOMER or MetaCyc_GHXG_614_MONOMER

10. Digalactosyl-diacylglycerol galactohydrolase, EC 3.2.1.22
   3-[alpha-D-galactosyl-(1->6)-beta-D-galactosyl]-1,2-diacyl-sn-glycerol + H2O ⇌ D-galactopyranose + 1,2-diacyl-3-beta-D-galactosyl-sn-glycerol  (intracellular)
   Genes: Kvar_4741 or Kvar_5018

11. acyl-CoA:1-acyl-sn-glycerol-3-phosphate 2-O-acyltransferase, EC 2.3.1.51
   a 1,2-diacylglycerol-3-phosphate + CoA ⇌ 1-acyl-sn-glycerol 3-phosphate + acyl-CoA  (intracellular)
   Genes: Kvar_0660 or MetaCyc_GHXG_670_MONOMER

12. acyl-CoA:sn-glycerol-3-phosphate 1-O-acyltransferase, EC 2.3.1.15
   CoA + 1-acyl-sn-glycerol 3-phosphate ⇌ acyl-CoA + sn-glycerol 3-phosphate(2-)  (intracellular)
   Genes: Kvar_0632 or Kvar_3292 or Kvar_4819 or MetaCyc_GHXG_4904_MONOMER

13. Phosphatidylglycerol:membrane-derived-oligosaccharide-D-glucose glycerophosphotransferase, EC 2.7.8.20
   Diglucosyl-diacylglycerol + sn-glycerol 3-phosphate(2-) ⇌ Glycerophosphoglycoglycerolipid + 1,2-diacyl-sn-glycerol  (intracellular)
   Genes: Kvar_4438

14. ATP:1,2-diacylglycerol 3-phosphotransferase, EC 2.7.1.107
   H(+) + a 1,2-diacylglycerol-3-phosphate + ADP ⇌ ATP + 1,2-diacyl-sn-glycerol  (intracellular)
   Genes: Kvar_4818 or MetaCyc_GHXG_1564_MONOMER or MetaCyc_GHXG_4903_MONOMER

15. 1,2-diacyl-sn-glycerol 3-phosphate phosphohydrolase, EC 3.1.3.4, 3.1.3.81
   1,2-diacyl-sn-glycerol + phosphate ⇌ a 1,2-diacylglycerol-3-phosphate + H2O  (intracellular)
   Genes: Kvar_4818